Biosynthesis of unsaturated fatty acids in Streptococcus pneumoniae gamPNI0373
Subsystem of Path2Models BMID000000142293, a genome-scale metabolic model of Streptococcus pneumoniae gamPNI0373. It holds 5 reactions and 5 genes.
The model assigns no subsystems; reactions are grouped by the KEGG pathway of their KEGG reaction, so a group may be only a fragment of its pathway. Arrows are two-way because the pipeline did not curate directions.

- H2O + (2E)-Octadecenoyl-[acp] <=> 3-Hydroxyoctadecanoyl-[acp] in the intracellular. R07764 (EC 4.2.1.134), encoded by HMPREF1038_00468.
- H(+) + 3-Oxostearoyl-[acp] + NADPH <=> 3-Hydroxyoctadecanoyl-[acp] + NADP(+) in the intracellular. R07763 (EC 1.1.1.100), encoded by HMPREF1038_00465 or HMPREF1038_00803.
- H(+) + 3-oxooctadecanoyl-CoA(4-) + NADPH <=> 3-hydroxyoctadecanoyl-CoA(4-) + NADP(+) in the intracellular. R07759 (EC 1.1.1.-, 1.1.1.211, 1.1.1.330), encoded by HMPREF1038_00465 or HMPREF1038_00803.
- CO(2) + 3-Oxostearoyl-[acp] + holo-[acyl-carrier protein] <=> carboxyacetyl-[acyl-carrier protein] + palmitoyl-[acyl-carrier protein] in the intracellular. R07762 (EC 2.3.1.179, 2.3.1.199, 2.3.1.41), encoded by HMPREF1038_00466.
- H(+) + NADH(2-) + (2E)-Octadecenoyl-[acp] <=> Octadecanoyl-[acyl-carrier protein] + NAD(+) in the intracellular. R07765 (EC 1.3.1.93), encoded by HMPREF1038_00463.

Genes: HMPREF1038_00468, HMPREF1038_00466, HMPREF1038_00465, HMPREF1038_00803, HMPREF1038_00463